One subsystem of SGB_021 (petemeng/metagenomics-best-practices), a genome-scale metabolic model of an organism or community that the file does not name: 19 reactions and 4 genes.

1. diphosphate:D-fructose-6-phosphate 1-phosphotransferase, EC 2.7.1.90
   PPi + D-fructose-6-phosphate => Phosphate + H+ + D-fructose-1,6-bisphosphate  (cytosol)
   Genes: SGB_021__k141_20108_38

2. D-fructose-1,6-bisphosphate D-glyceraldehyde-3-phosphate-lyase (glycerone-phosphate-forming), EC 4.1.2.13
   D-fructose-1,6-bisphosphate <=> Glycerone-phosphate + Glyceraldehyde3-phosphate  (cytosol)
   Genes: SGB_021__k141_11252_5 or SGB_021__k141_18488_11

3. Sedoheptulose 1,7-bisphosphate D-glyceraldehyde-3-phosphate-lyase, EC 4.1.2.13
   Sedoheptulose 1,7-bisphosphate <=> Glycerone-phosphate + D-Erythrose4-phosphate  (cytosol)
   Genes: SGB_021__k141_11252_5 or SGB_021__k141_18488_11

4. D-Fructose 1-phosphate D-glyceraldehyde-3-phosphate-lyase, EC 4.1.2.13
   D-fructose-1-phosphate <=> Glycerone-phosphate + D-Glyceraldehyde  (cytosol)
   Genes: SGB_021__k141_11252_5 or SGB_021__k141_18488_11

5. beta-D-fructose-1,6-bisphosphate D-glyceraldehyde-3-phosphate-lyase (glycerone-phosphate-forming), EC 4.1.2.13
   1,6-di-O-phosphonato-beta-D-fructofuranose <=> Glycerone-phosphate + Glyceraldehyde3-phosphate  (cytosol)
   Genes: SGB_021__k141_11252_5 or SGB_021__k141_18488_11

6. D-Fructose 6-phosphate:D-glyceraldehyde-3-phosphate glycolaldehyde transferase, EC 2.2.1.1
   D-fructose-6-phosphate + Glyceraldehyde3-phosphate <=> D-Xylulose5-phosphate + D-Erythrose4-phosphate  (cytosol)
   Genes: SGB_021__k141_23308_7

7. D-Ribulose-5-phosphate 3-epimerase, EC 5.1.3.1
   D-Ribulose5-phosphate <=> D-Xylulose5-phosphate  (cytosol)

8. Sedoheptulose-7-phosphate:D-glyceraldehyde-3-phosphate glycolaldehyde transferase, EC 2.2.1.1
   Glyceraldehyde3-phosphate + Sedoheptulose7-phosphate <=> ribose-5-phosphate + D-Xylulose5-phosphate  (cytosol)
   Genes: SGB_021__k141_23308_7

9. D-ribose-5-phosphate aldose-ketose-isomerase, EC 5.3.1.6
   ribose-5-phosphate <=> D-Ribulose5-phosphate  (cytosol)

10. D-ribose-5-phosphate aldose-ketose-isomerase, EC 5.3.1.6
   alpha-D-Ribose 5-phosphate <=> D-Ribulose5-phosphate  (cytosol)

11. sedoheptulose-7-phosphate:D-glyceraldehyde-3-phosphate glycolaldehydetransferase, EC 2.2.1.1
   ribose-5-phosphate + Aminofructose 6-phosphate <=> Sedoheptulose7-phosphate + Iminoerythrose 4-phosphate  (cytosol)
   Genes: SGB_021__k141_23308_7

12. D-Sedoheptulose-7-phosphate:thiamin diphosphate glycolaldehydetransferase, EC 2.2.1.1
   TPP + Sedoheptulose7-phosphate <=> ribose-5-phosphate + 2-(1,2-Dihydroxyethyl)-TPP  (cytosol)
   Genes: SGB_021__k141_23308_7

13. D-xylulose-5-phosphate:thiamin diphosphate glycolaldehydetransferase, EC 2.2.1.1
   TPP + D-Xylulose5-phosphate <=> Glyceraldehyde3-phosphate + 2-(1,2-Dihydroxyethyl)-TPP  (cytosol)
   Genes: SGB_021__k141_23308_7

14. Sedoheptulose-7-phosphate:D-glyceraldehyde-3-phosphate glycolaldehyde transferase, EC 2.2.1.1
   Glyceraldehyde3-phosphate + Sedoheptulose7-phosphate <=> D-Xylulose5-phosphate + alpha-D-Ribose 5-phosphate  (cytosol)
   Genes: SGB_021__k141_23308_7

15. beta-D-Fructose 6-phosphate:D-glyceraldehyde-3-phosphate glycolaldehyde transferase, EC 2.2.1.1
   Glyceraldehyde3-phosphate + 6-O-phosphonato-beta-D-fructofuranose <=> D-Xylulose5-phosphate + D-Erythrose4-phosphate  (cytosol)
   Genes: SGB_021__k141_23308_7

16. sedoheptulose-7-phosphate:D-glyceraldehyde-3-phosphate glycolaldehydetransferase, EC 2.2.1.1
   Aminofructose 6-phosphate + alpha-D-Ribose 5-phosphate <=> Sedoheptulose7-phosphate + Iminoerythrose 4-phosphate  (cytosol)
   Genes: SGB_021__k141_23308_7

17. D-Sedoheptulose-7-phosphate:thiamin diphosphate glycolaldehydetransferase, EC 2.2.1.1
   TPP + Sedoheptulose7-phosphate <=> 2-(1,2-Dihydroxyethyl)-TPP + alpha-D-Ribose 5-phosphate  (cytosol)
   Genes: SGB_021__k141_23308_7

18. diphosphate:beta-D-fructose-6-phosphate 1-phosphotransferase, EC 2.7.1.90
   PPi + 6-O-phosphonato-beta-D-fructofuranose => Phosphate + H+ + 1,6-di-O-phosphonato-beta-D-fructofuranose  (cytosol)
   Genes: SGB_021__k141_20108_38

19. Ribulose Phosphate 3 Epimerase, EC 5.1.3.1
   L-ribulose-5-phosphate <=> L-Xylulose 5-phosphate  (cytosol)

Genes: SGB_021__k141_20108_38, SGB_021__k141_23308_7, SGB_021__k141_11252_5, SGB_021__k141_18488_11

Subsystem: pentose phosphate pathway (non-oxidative branch) II